Lipopolysaccharide biosynthesis in Burkholderia pseudomallei MSHR346
Subsystem of Path2Models BMID000000140748, a genome-scale metabolic model of Burkholderia pseudomallei MSHR346. It holds 20 reactions and 38 genes.
The model assigns no subsystems; reactions are grouped by the KEGG pathway of their KEGG reaction, so a group may be only a fragment of its pathway. Arrows are two-way because the pipeline did not curate directions.

- sedoheptulose 7-phosphate(2-) <-> D-glycero-beta-D-manno-heptose 7-phosphate in the intracellular. D-glycero-beta-D-manno-heptose-7-phosphate aldose-ketose-isomerase (EC 5.3.1.28), encoded by GBP346_A3420 or GBP346_A4004.
- D-glycero-beta-D-manno-heptose 1,7-bisphosphate + H2O <-> D-glycero-beta-D-manno-heptose 1-phosphate + phosphate in the intracellular. D-glycero-beta-D-manno-heptose 1,7-bisphosphate 7-phosphohydrolase (EC 3.1.3.82), encoded by GBP346_A0628 or GBP346_A3418 or MetaCyc_GHVQ_628_MONOMER or MetaCyc_GHVQ_3410_MONOMER.
- H(+) + D-glycero-beta-D-manno-heptose 1-phosphate + ATP <-> diphosphate(3-) + ADP-D-glycero-D-manno-heptose(2-) in the intracellular. ATP:D-glycero-beta-D-manno-heptose 1-phosphate adenylyltransferase (EC 2.7.7.70), encoded by MetaCyc_GHVQ_3050_MONOMER.
- ADP-D-glycero-D-manno-heptose(2-) <-> ADP-L-glycero-beta-D-manno-heptose in the intracellular. ADP-D-glycero-D-manno-heptose 6-epimerase (EC 5.1.3.20), encoded by GBP346_A3056 or MetaCyc_GHVQ_3049_MONOMER.
- H(+) + diphosphate(3-) + CMP-3-deoxy-D-manno-octulosonate <-> CTP(3-) + 3-deoxy-D-manno-octulosonate in the intracellular. CTP:3-deoxy-D-manno-octulosonate cytidylyltransferase (EC 2.7.7.38), encoded by GBP346_A0851 or MetaCyc_GHVQ_850_MONOMER.
- phosphate + 3-deoxy-D-manno-octulosonate <-> 8-phosphonato-3-deoxy-D-manno-oct-2-ulosonate(3-) + H2O in the intracellular. 3-Deoxy-D-manno-octulosonate-8-phosphate 8-phosphohydrolase (EC 3.1.3.45), encoded by GBP346_A0512 or GBP346_A3391 or MetaCyc_GHVQ_3383_MONOMER or MetaCyc_GHVQ_512_MONOMER.
- D-arabinose 5-phosphate + H2O + phosphoenolpyruvate <-> 8-phosphonato-3-deoxy-D-manno-oct-2-ulosonate(3-) + phosphate in the intracellular. phosphoenolpyruvate:D-arabinose-5-phosphate C-(1-carboxyvinyl)transferase (phosphate-hydrolysing, 2-carboxy-2-oxoethyl-forming) (EC 2.5.1.55, 4.1.2.16), encoded by GBP346_A2757 or GBP346_A3392 or MetaCyc_GHVQ_2749_MONOMER or MetaCyc_GHVQ_3384_MONOMER.
- H(+) + D-glycero-alpha-D-manno-heptose 1-phosphate + GTP <-> diphosphate(3-) + GDP-D-glycero-alpha-D-manno-heptose in the intracellular. GTP:D-glycero-alpha-D-manno-heptose 1-phosphate guanylyltransferase (EC 2.7.7.71), encoded by GBP346_A3419.
- (KDO)2-(lauroyl)-lipid IVA + holo-[acyl-carrier protein] <-> a dodecanoyl-[acp] + (KDO)2-lipid IVA in the intracellular. R05146 (EC 2.3.1.-), encoded by GBP346_A0112 or MetaCyc_GHVQ_112_MONOMER.
- H(+) + CMP + (KDO)2-lipid IVA <-> (KDO)-lipid IVA + CMP-3-deoxy-D-manno-octulosonate in the intracellular. CMP-3-deoxy-D-manno-oct-2-ulosonate:(KDO)-lipid IVA 3-deoxy-D-manno-oct-2-ulosonate transferase (EC 2.4.99.13), encoded by GBP346_A3260 or MetaCyc_GHVQ_3252_MONOMER.
- H(+) + (KDO)-lipid IVA + CMP <-> lipid IVA(4-) + CMP-3-deoxy-D-manno-octulosonate in the intracellular. CMP-3-deoxy-D-manno-oct-2-ulosonate:lipid IVA 3-deoxy-D-manno-oct-2-ulosonate transferase (EC 2.4.99.12), encoded by GBP346_A3260 or MetaCyc_GHVQ_3252_MONOMER.
- H(+) + lipid IVA(4-) + ADP <-> lipid A disaccharide + ATP in the intracellular. ATP:2,3,2',3'-tetrakis(3-hydroxytetradecanoyl)-D-glucosaminyl-beta-D-1,6-glucosaminyl-alpha-phosphate 4-O'-phosphotransferase (EC 2.7.1.130), encoded by GBP346_A0853 or MetaCyc_GHVQ_851_MONOMER or MetaCyc_GHVQ_852_MONOMER.
- H(+) + lipid A disaccharide + UDP <-> UDP-2,3-bis(3-hydroxytetradecanoyl)-D-glucosamine(2-) + lipid X(2-) in the intracellular. UDP-2,3-bis(3-hydroxytetradecanoyl)glucosamine:2,3-bis-(3-hydroxytetradecanoyl)-alpha-D-glucosaminyl-1-phosphate 2,3-bis(3-hydroxytetradecanoyl)-glucosaminyltransferase (EC 2.4.1.182), encoded by GBP346_A2548 or MetaCyc_GHVQ_2540_MONOMER.
- 2 H(+) + lipid X(2-) + UMP(2-) <-> UDP-2,3-bis(3-hydroxytetradecanoyl)-D-glucosamine(2-) + H2O in the intracellular. UDP-2,3-bis[(3R)-3-hydroxymyristoyl]-alpha-D-glucosamine 2,3-bis[(3R)-3-hydroxymyristoyl]-beta-D-glucosaminyl 1-phosphate phosphohydrolase (EC 3.6.1.54), encoded by GBP346_A2670 or MetaCyc_GHVQ_2662_MONOMER.
- UDP-2,3-bis(3-hydroxytetradecanoyl)-D-glucosamine(2-) + holo-[acyl-carrier protein] <-> (3R)-3-Hydroxytetradecanoyl-[acyl-carrier protein] + UDP-3-O-[(3R)-3-hydroxytetradecanoyl]-D-glucosamine(1-) in the intracellular. (3R)-3-hydroxymyristoyl-[acyl-carrier protein]:UDP-3-O-[(3R)-3-hydroxymyristoyl]-alpha-D-glucosamine N-acetyltransferase (EC 2.3.1.191), encoded by GBP346_A2551.
- UDP-3-O-[(3R)-3-hydroxytetradecanoyl]-N-acetyl-alpha-D-glucosamine + holo-[acyl-carrier protein] <-> (3R)-3-Hydroxytetradecanoyl-[acyl-carrier protein] + UDP-N-acetyl-alpha-D-glucosamine(2-) in the intracellular. (R)-3-Hydroxytetradecanoly-[acyl-carrier-protein]:UDP-N-acetyl-glucosamine 3-O-(3-hydroxytetradecanoyl)transferase (EC 2.3.1.129), encoded by GBP346_A2549.
- H2O + UDP-3-O-[(3R)-3-hydroxytetradecanoyl]-N-acetyl-alpha-D-glucosamine <-> UDP-3-O-[(3R)-3-hydroxytetradecanoyl]-D-glucosamine(1-) + acetate in the intracellular. UDP-3-O-[(3R)-3-hydroxymyristoyl]-N-acetylglucosamine amidohydrolase (EC 3.5.1.108), encoded by GBP346_A3413 or GBP346_A3691 or MetaCyc_GHVQ_3405_MONOMER or MetaCyc_GHVQ_3683_MONOMER.
- H(+) + D-glycero-alpha-D-manno-heptose 1,7-bisphosphate + ADP <-> ATP + D-glycero-alpha-D-manno-heptose 7-phosphate in the intracellular. ATP:D-glycero-alpha-D-manno-heptose 7-phosphate 1-phosphotransferase (EC 2.7.1.168), encoded by GBP346_A3421.
- sedoheptulose 7-phosphate(2-) <-> D-glycero-alpha-D-manno-heptose 7-phosphate in the intracellular. D-glycero-alpha-D-manno-heptose 7-phosphate aldose-ketose-isomerase (EC 5.3.1.28), encoded by GBP346_A3420 or GBP346_A4004.
- H2O + D-glycero-alpha-D-manno-heptose 1,7-bisphosphate <-> D-glycero-alpha-D-manno-heptose 1-phosphate + phosphate in the intracellular. D-glycero-alpha-D-manno-heptose 1,7-bisphosphate 7-phosphohydrolase (EC 3.1.3.83), encoded by GBP346_A0628 or GBP346_A3418.

Genes: GBP346_A0851, MetaCyc_GHVQ_850_MONOMER, GBP346_A0512, GBP346_A3391, MetaCyc_GHVQ_3383_MONOMER, MetaCyc_GHVQ_512_MONOMER, GBP346_A0853, MetaCyc_GHVQ_851_MONOMER, MetaCyc_GHVQ_852_MONOMER, GBP346_A2548, MetaCyc_GHVQ_2540_MONOMER, GBP346_A3420, GBP346_A4004, GBP346_A0628, GBP346_A3418, MetaCyc_GHVQ_628_MONOMER, MetaCyc_GHVQ_3410_MONOMER, GBP346_A0112, MetaCyc_GHVQ_112_MONOMER, GBP346_A3260, MetaCyc_GHVQ_3252_MONOMER, GBP346_A3056, MetaCyc_GHVQ_3049_MONOMER, GBP346_A2670, MetaCyc_GHVQ_2662_MONOMER, GBP346_A2757, GBP346_A3392, MetaCyc_GHVQ_2749_MONOMER, MetaCyc_GHVQ_3384_MONOMER, GBP346_A2551, GBP346_A3413, GBP346_A3691, MetaCyc_GHVQ_3405_MONOMER, MetaCyc_GHVQ_3683_MONOMER, GBP346_A2549, GBP346_A3421, GBP346_A3419, MetaCyc_GHVQ_3050_MONOMER